One subsystem of mitoMAP (inclusive Mouse-GEM GPR patch) (james-os/Metabolic-pipeline), a genome-scale metabolic model of Mus musculus: 4 reactions and 13 genes.

1. METAT ATP + L-Methionine + H2O --> Orthophosphate + Diphosphate + S-Adenosyl-L-methionine, EC 2.5.1.6
   ATP + H2O + L-Methionine -> S-Adenosyl-L-methionine + Orthophosphate + Diphosphate  (cytosol)
   Genes: ((Mat2a or ENSG00000168906) or Mat1a) or Mat2b

2. METAT2 mitoMap S-Adenosyl-L-methionine + demethylated methyl donor --> S-Adenosyl-L-homocysteine + methyl donor
   S-Adenosyl-L-methionine -> S-Adenosyl-L-homocysteine  (cytosol)
   Genes: N/A

3. AHC S-Adenosyl-L-homocysteine + H2O --> Adenosine + L-Homocysteine
   S-Adenosyl-L-homocysteine + H2O -> Adenosine + Homocysteine  (cytosol)
   Genes: Ahcy or Ahcyl1 or Ahcyl2 or ENSG00000101444 or ENSG00000168710 or ENSG00000158467

4. ADNK1 ATP + Adenosine --> ADP + AMP, EC 2.7.1.20, 2.7.1.74
   Adenosine + ATP <-> ADP + AMP + H  (cytosol)
   Genes: Adk or Dck

Subsystem: Methionine degradation